Aromatic Acid Breakdown in an organism or community that the file does not name
Subsystem of SRR9220595.asm1 (Gibbons-Lab/2021_microbiome_course_data), a genome-scale metabolic model of an organism or community that the file does not name. It holds 5 reactions and 9 genes.
The model file names no subsystems; reactions are grouped by the subsystem or pathway that their identifiers have in BiGG, VMH, KEGG or MetaCyc, so a group may be only a fragment of its pathway.

1. HPA permease
   3 Hydroxyphenylacetic acid C8H8O3 [periplasm] + H+ [periplasm] => 3 Hydroxyphenylacetic acid C8H8O3 [cytosol] + H+ [cytosol]
   Genes: k141_584_28

2. HPA monooxygenase, EC 1.14.13.3, 1.14.14.9
   3 Hydroxyphenylacetic acid C8H8O3 + H+ + NADH + O2 => 3-4-Dihydroxyphenylacetate + H2O + NAD+  (cytosol)
   Genes: k141_467_18

3. Aldehyde dehydrogenase  4 hydroxyphenylacetaldehyde  NAD, EC 1.2.1.53
   4-Hydroxyphenylacetaldehyde + H2O + NAD+ <=> 4-Hydroxyphenylacetate + 2 H+ + NADH  (cytosol)
   Genes: k141_116_24 or k141_352_43

4. OPET decarboxylase
   5-Carboxy-2-oxohept-3-enedioate + H+ => 2-Hydroxyhepta-2-4-dienedioate + CO2  (cytosol)
   Genes: k141_345_125

5. Phenylacetic acid transport via outer membrane porin
   Phenylacetic acid [extracellular space] <=> Phenylacetic acid [periplasm]
   Genes: k141_106_26 or k141_219_6 or k141_467_94 or k141_708_6